Purine and Pyrimidine Biosynthesis in Ramlibacter tataouinensis TTB310
Subsystem of EMBL GEMs Ramlibacter tataouinensis TTB310, a genome-scale metabolic model of Ramlibacter tataouinensis TTB310. It holds 25 reactions and 26 genes.
The model file names no subsystems; reactions are grouped by the subsystem or pathway that their identifiers have in BiGG, VMH, KEGG or MetaCyc, so a group may be only a fragment of its pathway.

1. Phosphoribosylaminoimidazole carboxylase (mutase rxn), EC 5.4.99.18
   5-amino-1-(5-phospho-D-ribosyl)imidazole-4-carboxylate <=> 5-phosphoribosyl-5-carboxyaminoimidazole  (cytosol)
   Genes: WP_013903019.1

2. Aspartate carbamoyltransferase, EC 2.1.3.2
   L-Aspartate + Carbamoyl phosphate => N-Carbamoyl-L-aspartate + H+ + Phosphate  (cytosol)
   Genes: WP_013902752.1

3. Dihydroorotase, EC 3.5.2.3
   (S)-Dihydroorotate + H2O <=> N-Carbamoyl-L-aspartate + H+  (cytosol)
   Genes: WP_013900259.1 or WP_013900721.1 or WP_013902056.1 or WP_013902751.1

4. CTP synthase (glutamine), EC 6.3.4.2
   ATP + L-Glutamine + H2O + UTP => ADP + CTP + L-Glutamate + 2 H+ + Phosphate  (cytosol)
   Genes: WP_041675559.1

5. Dihydoorotic acid dehydrogenase (quinone8)
   (S)-Dihydroorotate + Ubiquinone-8 => Orotate + Ubiquinol-8  (cytosol)
   Genes: WP_013901183.1

6. Orotate phosphoribosyltransferase, EC 2.4.2.10
   Orotidine 5'-phosphate + Diphosphate <=> Orotate + 5-Phospho-alpha-D-ribose 1-diphosphate  (cytosol)
   Genes: WP_013899692.1

7. Glutamine phosphoribosyldiphosphate amidotransferase, EC 2.4.2.14
   L-Glutamine + H2O + 5-Phospho-alpha-D-ribose 1-diphosphate => L-Glutamate + Diphosphate + 5-Phospho-beta-D-ribosylamine  (cytosol)
   Genes: WP_013900387.1

8. Phosphoribosylglycinamide synthase, EC 6.3.4.13
   ATP + Glycine + 5-Phospho-beta-D-ribosylamine <=> ADP + N1-(5-Phospho-D-ribosyl)glycinamide + H+ + Phosphate  (cytosol)
   Genes: WP_013901446.1

9. Phosphoribosylglycinamide formyltransferase, EC 2.1.2.2
   10-Formyltetrahydrofolate + N1-(5-Phospho-D-ribosyl)glycinamide <=> N2-Formyl-N1-(5-phospho-D-ribosyl)glycinamide + H+ + 5,6,7,8-Tetrahydrofolate  (cytosol)
   Genes: WP_013902515.1

10. Phosphoribosylformylglycinamidine synthase, EC 6.3.5.3
   ATP + N2-Formyl-N1-(5-phospho-D-ribosyl)glycinamide + L-Glutamine + H2O => ADP + 2-(Formamido)-N1-(5-phospho-D-ribosyl)acetamidine + L-Glutamate + H+ + Phosphate  (cytosol)
   Genes: WP_013901358.1

11. Phosphoribosylaminoimidazole synthase, EC 6.3.3.1
   ATP + 2-(Formamido)-N1-(5-phospho-D-ribosyl)acetamidine => ADP + 5-amino-1-(5-phospho-D-ribosyl)imidazole + 2 H+ + Phosphate  (cytosol)
   Genes: WP_013902115.1

12. Phosphoribosylaminoimidazole carboxylase, EC 6.3.4.18
   5-amino-1-(5-phospho-D-ribosyl)imidazole + ATP + Bicarbonate => 5-phosphoribosyl-5-carboxyaminoimidazole + ADP + H+ + Phosphate  (cytosol)
   Genes: WP_013903018.1

13. Phosphoribosylaminoimidazolecarboxamide formyltransferase, EC 2.1.2.3
   10-Formyltetrahydrofolate + 5-Amino-1-(5-Phospho-D-ribosyl)imidazole-4-carboxamide <=> 5-Formamido-1-(5-phospho-D-ribosyl)imidazole-4-carboxamide + 5,6,7,8-Tetrahydrofolate  (cytosol)
   Genes: WP_013902768.1

14. IMP cyclohydrolase, EC 3.5.4.10
   H2O + IMP <=> 5-Formamido-1-(5-phospho-D-ribosyl)imidazole-4-carboxamide  (cytosol)
   Genes: WP_013902768.1

15. Dihydroorotic acid (menaquinone-8)
   (S)-Dihydroorotate + Menaquinone 8 => Menaquinol 8 + Orotate  (cytosol)
   Genes: WP_013901183.1

16. Dihydoorotic acid dehydrogenase  irreversible, EC 1.3.99.11
   (S)-Dihydroorotate + O2 => Hydrogen peroxide + Orotate  (cytosol)
   Genes: WP_013901183.1

17. Orotidine-5'-phosphate decarboxylase, EC 4.1.1.23
   H+ + Orotidine 5'-phosphate => CO2 + UMP  (cytosol)
   Genes: WP_041675860.1

18. Phosphoribosylaminoimidazolesuccinocarboxamide synthase, EC 6.3.2.6
   5-amino-1-(5-phospho-D-ribosyl)imidazole-4-carboxylate + L-Aspartate + ATP => (S)-2-[5-Amino-1-(5-phospho-D-ribosyl)imidazole-4-carboxamido]succinate + ADP + H+ + Phosphate  (cytosol)
   Genes: WP_013903023.1

19. Adenylosuccinate lyase, EC 4.3.2.2
   (S)-2-[5-Amino-1-(5-phospho-D-ribosyl)imidazole-4-carboxamido]succinate <=> 5-Amino-1-(5-Phospho-D-ribosyl)imidazole-4-carboxamide + Fumarate  (cytosol)
   Genes: WP_041675769.1

20. Adenylsuccinate lyase, EC 4.3.2.2
   N6-(1,2-Dicarboxyethyl)-AMP <=> AMP + Fumarate  (cytosol)
   Genes: WP_041675769.1

21. Adenylosuccinate synthase, EC 6.3.4.4
   L-Aspartate + GTP + IMP => N6-(1,2-Dicarboxyethyl)-AMP + GDP + 2 H+ + Phosphate  (cytosol)
   Genes: WP_013901228.1

22. Guanylate kinase  GMPdATP, EC 2.7.4.8
   DATP + GMP <=> DADP + GDP  (cytosol)
   Genes: WP_013902483.1

23. GMP reductase, EC 1.7.1.7
   GMP + 2 H+ + NADPH => IMP + NADP+ + Ammonium  (cytosol)
   Genes: WP_013900595.1

24. IMP dehydrogenase, EC 1.1.1.205
   H2O + IMP + NAD+ => H+ + NADH + Xanthosine 5'-phosphate  (cytosol)
   Genes: WP_013899835.1 or WP_013900781.1 or WP_013901294.1

25. GMP synthase, EC 6.3.5.2
   ATP + L-Glutamine + H2O + Xanthosine 5'-phosphate => AMP + L-Glutamate + GMP + 2 H+ + Diphosphate  (cytosol)
   Genes: WP_013901297.1